Pathway: Biosynthesis of nucleotide sugars - Remersonia thermophila
KEGG pathway rthe01250
Organism: Remersonia thermophila (Eukaryotes > Fungi > Ascomycetes > Sordariomycetes)
Derived from the reference map by orthology, which does not show that the pathway is active here.
Class: Pathway map

UDP-GlcNAc biosynthesis, eukaryotes, Fru-6P => UDP-GlcNAc (module M00892, complete in this genome):
Step 1: D-Fructose 6-phosphate => D-Glucosamine 6-phosphate. L-Glutamine + D-Fructose 6-phosphate <=> L-Glutamate + D-Glucosamine 6-phosphate (R00768, EC 2.6.1.16). Catalysed by glutamine---fructose-6-phosphate transaminase (isomerizing): VTJ83DRAFT_6002 (98127310).
Step 2: D-Glucosamine 6-phosphate => N-Acetyl-D-glucosamine 6-phosphate. Acetyl-CoA + D-Glucosamine 6-phosphate <=> CoA + N-Acetyl-D-glucosamine 6-phosphate (R02058, EC 2.3.1.4). Catalysed by glucosamine-phosphate N-acetyltransferase: VTJ83DRAFT_1554 (98122370).
Step 3: N-Acetyl-D-glucosamine 6-phosphate <=> N-Acetyl-alpha-D-glucosamine 1-phosphate (R08193, EC 5.4.2.3). Catalysed by phosphoacetylglucosamine mutase: VTJ83DRAFT_2349 (98123253).
Step 4: N-Acetyl-alpha-D-glucosamine 1-phosphate => UDP-N-acetyl-alpha-D-glucosamine. UTP + N-Acetyl-alpha-D-glucosamine 1-phosphate <=> Diphosphate + UDP-N-acetyl-alpha-D-glucosamine (R00416, EC 2.7.7.23). Catalysed by UDP-N-acetylglucosamine/UDP-N-acetylgalactosamine diphosphorylase: VTJ83DRAFT_404 (98125129).

UDP-Glc biosynthesis, Glc => UDP-Glc (module M00549, complete in this genome):
Step 1: alpha-D-Glucose => alpha-D-Glucose 6-phosphate. ATP + alpha-D-Glucose <=> ADP + alpha-D-Glucose 6-phosphate (R01786, EC 2.7.1.1). Catalysed by hexokinase: VTJ83DRAFT_2408 (98123319), VTJ83DRAFT_3726 (98124780), VTJ83DRAFT_5499 (98126749).
Step 2: alpha-D-Glucose 6-phosphate => D-Glucose 1-phosphate. D-Glucose 1-phosphate <=> alpha-D-Glucose 6-phosphate (R00959, EC 5.4.2.2). Catalysed by phosphoglucomutase: VTJ83DRAFT_2084 (98122959).
Step 3: D-Glucose 1-phosphate => UDP-glucose. UTP + D-Glucose 1-phosphate <=> Diphosphate + UDP-glucose (R00289, EC 2.7.7.9). Catalysed by UTP--glucose-1-phosphate uridylyltransferase: VTJ83DRAFT_570 (98126973).

GDP-Man biosynthesis, Man => GDP-Man (module M01015, complete in this genome):
Step 1: D-Mannose => D-Mannose 6-phosphate. ATP + D-Mannose <=> ADP + D-Mannose 6-phosphate (R01326, EC 2.7.1.1). Catalysed by hexokinase: VTJ83DRAFT_2408, VTJ83DRAFT_3726, VTJ83DRAFT_5499.
Step 2: D-Mannose 6-phosphate <=> D-Mannose 1-phosphate (R01818, EC 5.4.2.8). Catalysed by phosphomannomutase: VTJ83DRAFT_566 (98126928).
Step 3: D-Mannose 1-phosphate => GDP-mannose. GTP + D-Mannose 1-phosphate <=> Diphosphate + GDP-mannose (R00885, EC 2.7.7.13). Catalysed by mannose-1-phosphate guanylyltransferase: VTJ83DRAFT_5569 (98126827), VTJ83DRAFT_7051 (98128475).

UDP-Gal biosynthesis, Gal => UDP-Gal (module M00554, complete in this genome):
Step 1: alpha-D-Galactose => alpha-D-Galactose 1-phosphate. ATP + alpha-D-Galactose <=> ADP + alpha-D-Galactose 1-phosphate (R01092, EC 2.7.1.6). Catalysed by galactokinase: VTJ83DRAFT_5104 (98126312).
Step 2: alpha-D-Galactose 1-phosphate => UDP-alpha-D-galactose. UDP-glucose + alpha-D-Galactose 1-phosphate <=> D-Glucose 1-phosphate + UDP-alpha-D-galactose (R00955, EC 2.7.7.12). Catalysed by UDPglucose--hexose-1-phosphate uridylyltransferase: VTJ83DRAFT_4507 (98125648).

UDP-Galf biosynthesis, UDP-Glc => UDP-Galf (module M01004, complete in this genome):
Step 1: UDP-glucose <=> UDP-alpha-D-galactose (R00291, EC 5.1.3.2). Catalysed by UDP-glucose 4-epimerase: VTJ83DRAFT_4675 (98125834).
Step 2: UDP-alpha-D-galactose <=> UDP-alpha-D-galactofuranose (R00505, EC 5.4.99.9). Catalysed by UDP-galactopyranose mutase: VTJ83DRAFT_6528 (98127893).

UDP-L-Rha biosynthesis, UDP-Glc => UDP-L-Rha (module M01021, partly present):
Step 1: UDP-glucose => UDP-4-dehydro-6-deoxy-D-glucose. Reaction R00293. No gene is listed for this step.
Step 2: UDP-4-dehydro-6-deoxy-D-glucose <=> UDP-4-keto-rhamnose (R08704, EC 1.1.1.-, 5.1.3.-). Catalysed by 3,5-epimerase/4-reductase: VTJ83DRAFT_3050 (98124033).
Step 3: UDP-4-keto-rhamnose => UDP-L-rhamnose. UDP-4-keto-rhamnose + NADPH + H+ <=> UDP-L-rhamnose + NADP+ (R08705, EC 1.1.1.-). Catalysed by 3,5-epimerase/4-reductase: VTJ83DRAFT_3050.

Further reactions:
* D-Fructose 6-phosphate <=> D-Mannose 6-phosphate. D-Mannose 6-phosphate <=> D-Fructose 6-phosphate (R00772, EC 5.3.1.8). Catalysed by mannose-6-phosphate isomerase: VTJ83DRAFT_4108 (98125205).
* N-Acetyl-alpha-D-galactosamine 1-phosphate => UDP-N-acetyl-D-galactosamine. UTP + N-Acetyl-alpha-D-galactosamine 1-phosphate <=> Diphosphate + UDP-N-acetyl-D-galactosamine (R10183, EC 2.7.7.83). Catalysed by UDP-N-acetylglucosamine/UDP-N-acetylgalactosamine diphosphorylase: VTJ83DRAFT_404.
* myo-Inositol => D-Glucuronate. myo-Inositol + Oxygen <=> D-Glucuronate + H2O (R01184, EC 1.13.99.1). Catalysed by inositol oxygenase: VTJ83DRAFT_5261 (98126486).
* alpha-D-Glucose 6-phosphate <=> D-Fructose 6-phosphate (R13199, EC 5.3.1.9). Catalysed by glucose-6-phosphate isomerase: VTJ83DRAFT_4388 (98125515).
* D-Fructose => D-Fructose 6-phosphate. ATP + D-Fructose <=> ADP + D-Fructose 6-phosphate (R00760, EC 2.7.1.1). Catalysed by hexokinase: VTJ83DRAFT_2408, VTJ83DRAFT_3726, VTJ83DRAFT_5499.
* D-Glucosamine => D-Glucosamine 6-phosphate. ATP + D-Glucosamine <=> ADP + D-Glucosamine 6-phosphate (R01961, EC 2.7.1.1). Catalysed by hexokinase: VTJ83DRAFT_2408, VTJ83DRAFT_3726, VTJ83DRAFT_5499.

Modules complete in this genome:
* UDP-Glc biosynthesis, Glc => UDP-Glc (M00549)
* UDP-Gal biosynthesis, Gal => UDP-Gal (M00554)
* UDP-GlcNAc biosynthesis, eukaryotes, Fru-6P => UDP-GlcNAc (M00892)
* UDP-Galf biosynthesis, UDP-Glc => UDP-Galf (M01004)
* GDP-Man biosynthesis, Man => GDP-Man (M01015)
* GDP-Man biosynthesis, Fru-6P => GDP-Man (M01000)
